585538.3 (emmamglass/PATHGENN): Aminobenzoate degradation
Organism: Helicobacter pylori 83
4 reactions and 5 genes.
The model file names no subsystems; reactions are grouped by the subsystem or pathway that their identifiers have in BiGG, VMH, KEGG or MetaCyc, so a group may be only a fragment of its pathway.
The model names genes by KEGG entries, such as kol:Kole_0583. These are probably homologs, not this organism's own genes.

1. Benzoyl phosphate phosphohydrolase, EC 3.6.1.7
   Benzoyl phosphate + H2O -> Benzoate + Phosphate + H+  (cytosol)
   Genes: kol:Kole_0583

2. 4-Hydroxybenzoate Carboxy-Lyase (Phenol-Forming), EC 4.1.1.61
   4-Hydroxybenzoate + H+ -> Phenol + CO2  (cytosol)
   Genes: hpt:HPSAT_07100

3. Acylamide aminohydrolase, EC 3.5.1.4
   Benzamide + H2O -> NH3 + Benzoate  (cytosol)
   Genes: hef:HPF16_0302 or vei:Veis_0353

4. vanillin:NAD oxidoreductase, EC 1.2.1.67
   Vanillin + H2O + NAD <-> Vanillate + NADH + 2 H+  (cytosol)
   Genes: phr:C6569_00880

Genes: kol:Kole_0583, hpt:HPSAT_07100, hef:HPF16_0302, vei:Veis_0353, phr:C6569_00880